One subsystem of EMBL GEMs Blastococcus endophyticus DSM 45413, a genome-scale metabolic model of Blastococcus endophyticus DSM 45413: 7 reactions and 5 genes.
The model file names no subsystems; reactions are grouped by the subsystem or pathway that their identifiers have in BiGG, VMH, KEGG or MetaCyc, so a group may be only a fragment of its pathway.

1. 4 Hydroxyphenylpyruvateoxygen oxidoreductase, EC 1.13.11.27
   3-(4-Hydroxyphenyl)pyruvate + O2 -> CO2 + Homogentisate  (cytosol)
   Genes: WP_091946526.1

2. Homogentisateoxygen 1 2 oxidoreductase  decyclizing, EC 1.13.11.5
   O2 + Homogentisate -> H+ + 4 Maleylacetoacetate  (cytosol)
   Genes: WP_091946529.1

3. Maleylacetoacetate isomerase, EC 5.2.1.2
   4 Maleylacetoacetate -> 4 Fumarylacetoacetate  (cytosol)

4. Fumarylacetoacetase, EC 3.7.1.2
   H2O + 4 Fumarylacetoacetate -> Acetoacetate + Fumarate + H+  (cytosol)
   Genes: WP_091946727.1

5. 5 carboxymethyl 2 hydroxymuconate delta isomerase, EC 5.3.3.10
   5-Carboxymethyl-2-hydroxymuconate -> 5-Carboxy-2-oxohept-3-enedioate  (cytosol)

6. 2-hydroxyhepta-2,4-diene-1,7-dioate isomerase
   2-Hydroxyhepta-2-4-dienedioate <-> 2-Oxohept-3-ene-1,7-dioate  (cytosol)
   Genes: WP_091943113.1

7. 2-oxo-hept-3-ene-1,7-dioate hydratase, EC 4.2.1.-
   H2O + 2-Oxohept-3-ene-1,7-dioate -> 2,4-Dihydroxyhept-2-enedioate  (cytosol)
   Genes: WP_091947228.1

Genes: WP_091946526.1, WP_091946727.1, WP_091946529.1, WP_091943113.1, WP_091947228.1

Subsystem: Tyrosine metabolism